Methionine Metabolism in an organism or community that the file does not name
Subsystem of NT5026 (franciscozorrilla/melanie_screen_GEMs), a genome-scale metabolic model of an organism or community that the file does not name. It holds 21 reactions and 21 genes.
The model file names no subsystems; reactions are grouped by the subsystem or pathway that their identifiers have in BiGG, VMH, KEGG or MetaCyc, so a group may be only a fragment of its pathway.

1. 1 2 dihydroxy 3 keto 5 methylthiopentene dioxygenase  2 keto 4 methylthiobutyrate (DKMD2K)
   O2 + 1 2 dihydroxy 3 keto 5 methylthiopentene -> Formate + 2-keto-4-methylthiobutyrate  (cytosol)

2. Homoserine O trans acetylase (HSERTA), EC 2.3.1.31
   Acetyl-CoA + L-Homoserine <-> CoA + O Acetyl L homoserine  (cytosol)
   Genes: NZ_CP022464_2_2219 or NZ_CP022464_2_5917

3. O acetylhomoserine  thiol  lyase (AHSERL2), EC 2.5.1.49
   Hydrogen sulfide + O Acetyl L homoserine -> Acetate + H+ + L-Homocysteine  (cytosol)
   Genes: NZ_CP022464_2_108 or NZ_CP022464_2_1763 or NZ_CP022464_2_3296 or NZ_CP022464_2_5917

4. Methionine synthase (METS), EC 2.1.1.13
   5-Methyltetrahydrofolate + L-Homocysteine -> H+ + L-Methionine + 5,6,7,8-Tetrahydrofolate  (cytosol)
   Genes: NZ_CP022464_2_3486 or NZ_CP022464_2_4719

5. Methionine adenosyltransferase (METAT), EC 2.5.1.6
   ATP + H2O + L-Methionine -> S-Adenosyl-L-methionine + Phosphate + Diphosphate  (cytosol)
   Genes: NZ_CP022464_2_4671 or NZ_CP022464_2_5950

6. Cytosine 5 methyltransferase (CYTOM), EC 2.1.1.37
   S-Adenosyl-L-methionine + Cytosine <-> S-Adenosyl-L-homocysteine + H+ + 5-Methylcytosine  (cytosol)
   Genes: NZ_CP022464_2_2619

7. S-adenosylhomocysteine nucleosidase (AHCYSNS), EC 3.2.2.9
   S-Adenosyl-L-homocysteine + H2O -> Adenine + S-Ribosyl-L-homocysteine  (cytosol)
   Genes: NZ_CP022464_2_305 or NZ_CP022464_2_4162 or NZ_CP022464_2_555

8. S-ribosylhomocysteine cleavage enzyme (RHCCE), EC 4.4.1.21
   S-Ribosyl-L-homocysteine -> 4,5-dihydroxy-2,3-pentanedione + L-Homocysteine  (cytosol)
   Genes: NZ_CP022464_2_5583

9. 4,5-dihydroxy-2,3-pentanedione cyclization (spontaneous) (DHPTDCs)
   4,5-dihydroxy-2,3-pentanedione -> H2O + 4-hydroxy-5-methyl-3(2H)-furanone  (cytosol)
   Genes: none (spontaneous)

10. Methionine g lyase (METGL), EC 4.4.1.11
   H2O + L-Methionine -> 2-Oxobutanoate + Ammonium + Methanethiol  (cytosol)
   Genes: NZ_CP022464_2_108 or NZ_CP022464_2_2989

11. Methionine oxidation (spontaneous) (METOX1s)
   Hydrogen peroxide + L-Methionine -> H2O + L-Methionine Sulfoxide  (cytosol)
   Genes: none (spontaneous)

12. L-methionine-S-oxide reductase (METSOXR1), EC 1.8.4.14
   L-Methionine Sulfoxide + Reduced thioredoxin -> H2O + L-Methionine + Oxidized thioredoxin  (cytosol)
   Genes: NZ_CP022464_2_30 or NZ_CP022464_2_4584 or NZ_CP022464_2_623

13. Methionine oxidation 2 (spontaneous) (METOX2s)
   Hydrogen peroxide + L-Methionine -> H2O + L-methionine-R-sulfoxide  (cytosol)
   Genes: none (spontaneous)

14. L-methionine-R-sulfoxide reductase (METSOXR2), EC 1.8.4.14
   L-methionine-R-sulfoxide + Reduced thioredoxin -> H2O + L-Methionine + Oxidized thioredoxin  (cytosol)
   Genes: NZ_CP022464_2_30 or NZ_CP022464_2_4584 or NZ_CP022464_2_623

15. Metb1 (METB1), EC 2.5.1.48
   L-Cysteine + O Acetyl L homoserine -> Acetate + L-Cystathionine + H+  (cytosol)
   Genes: NZ_CP022464_2_108

16. Cystathionine g lyase (CYSTGL), EC 4.4.1.1
   L-Cystathionine + H2O -> 2-Oxobutanoate + L-Cysteine + Ammonium  (cytosol)
   Genes: NZ_CP022464_2_108

17. O-succinylhomoserine lyase (L-cysteine) (SHSL1), EC 2.5.1.48
   L-Cysteine + O-Succinyl-L-homoserine -> L-Cystathionine + H+ + Succinate  (cytosol)
   Genes: NZ_CP022464_2_108 or NZ_CP022464_2_1763

18. Cystathionine b-lyase (CYSTL), EC 4.4.1.8
   L-Cystathionine + H2O -> L-Homocysteine + Ammonium + Pyruvate  (cytosol)
   Genes: NZ_CP022464_2_2602 or NZ_CP022464_2_4333 or NZ_CP022464_2_4834

19. Homoserine O-succinyltransferase (HSST), EC 2.3.1.46
   L-Homoserine + Succinyl-CoA -> CoA + O-Succinyl-L-homoserine  (cytosol)
   Genes: NZ_CP022464_2_2219

20. O-succinylhomoserine lyase (H2S) (SHSL2r), EC 2.5.1.48
   Hydrogen sulfide + O-Succinyl-L-homoserine -> H+ + L-Homocysteine + Succinate  (cytosol)
   Genes: NZ_CP022464_2_108 or NZ_CP022464_2_5917

21. O succinylhomoserine lyase  elimination   reversible (SHSL4r), EC 4.2.99.9
   H2O + O-Succinyl-L-homoserine -> 2-Oxobutanoate + H+ + Ammonium + Succinate  (cytosol)
   Genes: NZ_CP022464_2_108